One subsystem of Generated by homology with MetaCyc database (JunGeng/Microbiota-D3), a genome-scale metabolic model of Lactobacillus gasseri ATCC 33323 = JCM 1131: 5 reactions and 4 genes.

reaction | equation | compartment | EC | gene rule | PMID
phosphohexose isomerase;phosphoglucose isomerase;glucose-6-phosphate isomerase;Glucose-6-phosphate isomerase;glucose 6-phosphate isomerase | D-glucose-6-phosphate ⇌ beta-D-fructofuranose 6-phosphate | system | 5.3.1.9 | LGAS_RS06175 [WP_003647059.1] | -
glutamine:fructose-6-phosphate amidotransferase;D-glucosamine-6-phosphate synthase;glutaminemdashfructose-6-phosphate transaminase;glucosamine:fructose-6-phosphate aminotransferase;L-glutaminemdashD-fructose-6-phosphate aminotransferase;glucosamine-fructose-6-phosphate aminotransferase | beta-D-fructofuranose 6-phosphate + L-glutamine ⇌ D-Glucosamine phosphate + L-glutamate | system | 2.6.1.16 | glmS [WP_003647566.1] | -
phosphoglucosamine mutase | D-Glucosamine phosphate ⇌ alpha-D-glucosamine 1-phosphate | system | 5.4.2.10 | glmM [WP_003647032.1] | -
glucosamine-1-phosphate N-acetyltransferase;glucosamine-1-phosphate acetyltransferase | acetyl-CoA + alpha-D-glucosamine 1-phosphate → coenzyme A + N-acetyl-alpha-D-glucosamine 1-phosphate + H+ | system | 2.3.1.157 | glmU [WP_003647896.1] | -
UDP-N-acetylglucosamine pyrophosphorylase;N-acetylglucosamine-1-phosphate uridylyltransferase;N-acetylglucosamine-1-phosphate uridyltransferase;UDP-N-acetylglucosamine diphosphorylase | N-acetyl-alpha-D-glucosamine 1-phosphate + H+ + UTP → diphosphate + UDP-N-acetyl-alpha-D-glucosamine | system | 2.7.7.23 | glmU [WP_003647896.1] | -

Genes: glmS, glmM, glmU, LGAS_RS06175

Subsystem: UDP-N-acetyl-D-glucosamine biosynthesis I